Cardiolipin Biosynthesis CL(a-13:0/i-19:0/i-20:0/i-15:0)[rac] (SMP0524228)

Organism: Mus musculus
Category: Metabolite Pathway / Metabolic

Description:
Cardiolipin (CL) is an important component of the inner mitochondrial membrane where it constitutes about 20% of the total lipid composition. It is essential for the optimal function of numerous enzymes that are involved in mitochondrial energy metabolism (Wikipedia). Cardiolipin biosynthesis occurs mainly in the mitochondria, but there also exists an alternative synthesis route for CDP-diacylglycerol that takes place in the endoplasmic reticulum. This second route may supplement this pathway. All membrane-localized enzymes are coloured dark green in the image. First, dihydroxyacetone phosphate (or glycerone phosphate) from glycolysis is used by the cytosolic enzyme glycerol-3-phosphate dehydrogenase [NAD(+)] to synthesize sn-glycerol 3-phosphate. Second, the mitochondrial outer membrane enzyme glycerol-3-phosphate acyltransferase esterifies an acyl-group to the sn-1 position of sn-glycerol 3-phosphate to form 1-acyl-sn-glycerol 3-phosphate (lysophosphatidic acid or LPA). Third, the enzyme 1-acyl-sn-glycerol-3-phosphate acyltransferase converts LPA into phosphatidic acid (PA or 1,2-diacyl-sn-glycerol 3-phosphate) by esterifying an acyl-group to the sn-2 position of the glycerol backbone. PA is then transferred to the inner mitochondrial membrane to continue cardiolipin synthesis. Fourth, magnesium-dependent phosphatidate cytidylyltransferase catalyzes the conversion of PA into CDP-diacylglycerol. Fifth, CDP-diacylglycerol--glycerol-3-phosphate 3-phosphatidyltransferase synthesizes phosphatidylglycerophosphate (PGP). Sixth, phosphatidylglycerophosphatase and protein-tyrosine phosphatase dephosphorylates PGP to form phosphatidylglycerol (PG). Last, cardiolipin synthase catalyzes the synthesis of cardiolipin by transferring a phosphatidyl group from a second CDP-diacylglycerol to PG. It requires a divalent metal cation cofactor.

Reactions among these elements:
1. Dihydroxyacetone phosphate + NADH => Glycerol 3-phosphate + NAD; catalysed by Glycerol-3-phosphate dehydrogenase [NAD(+)], cytoplasmic (Gpd1)
2. Anteisotridecanoyl-CoA + Glycerol 3-phosphate => Coenzyme A + LysoPA(a-13:0/0:0); catalysed by Glycerol-3-phosphate acyltransferase
3. LysoPA(a-13:0/0:0) + Isononadecanoyl-CoA => PA(a-13:0/i-19:0) + Coenzyme A; catalysed by 1-Acyl-sn-glycerol-3-phosphate acyltransferase epsilon
4. Cytidine triphosphate + PA(a-13:0/i-19:0) => Pyrophosphate + CDP-DG(a-13:0/i-19:0); catalysed by Phosphatidate cytidylyltransferase 2
5. CDP-DG(a-13:0/i-19:0) + Glycerol 3-phosphate => PGP(a-13:0/i-19:0) + Cytidine monophosphate; catalysed by CDP-diacylglycerol--glycerol-3-phosphate 3-phosphatidyltransferase, mitochondrial

Proteins:
Glycerol-3-phosphate dehydrogenase [NAD(+)], cytoplasmic (Gpd1, P13707); Glycerol-3-phosphate dehydrogenase [NAD(+)], cytoplasmic (Gpd1, Q5DTS5); 1-Acyl-sn-glycerol-3-phosphate acyltransferase epsilon (Agpat5, Q9D1E8); 1-acyl-sn-glycerol-3-phosphate acyltransferase epsilon (Agpat5, Q8CGN6); Phosphatidate cytidylyltransferase 2 (Cds2, Q99L43); Phosphatidate cytidylyltransferase 2 (Cds2, Q6NSU1); CDP-diacylglycerol--glycerol-3-phosphate 3-phosphatidyltransferase, mitochondrial (Pgs1, Q8BHF7); CDP-diacylglycerol--glycerol-3-phosphate 3-phosphatidyltransferase, mitochondrial (Pgs1, Q8R4R7); Phosphatidylglycerophosphatase and protein-tyrosine phosphatase 1 (Ptpmt1, Q66GT5); Phosphatidylglycerophosphatase and protein-tyrosine phosphatase 1 (Ptpmt1, Q9D622); Glycerol-3-phosphate acyltransferase; Cardiolipin synthase

Genes in the diagram:
Gpam, Crls1

Metabolites:
Anteisotridecanoyl-CoA; CDP-DG(a-13:0/i-19:0); CDP-DG(i-20:0/i-15:0); Coenzyme A; Cytidine monophosphate; Cytidine triphosphate; Dihydroxyacetone phosphate; Glycerol 3-phosphate; Hydrogen Ion; Isononadecanoyl-CoA; LysoPA(a-13:0/0:0); NAD; NADH; PA(a-13:0/i-19:0); PG(16:0/16:0); PGP(a-13:0/i-19:0); Phosphate; Pyrophosphate; Water

References:
PMID 3027100, PMID 3755721, PMID 3015943, PMID 1721057, PMID 16682971, PMID 16141072